Pathway: Bacterial chemotaxis - Vibrio cholerae O1 El Tor FJ147
KEGG pathway vcf02030
Organism: Vibrio cholerae O1 El Tor FJ147 (Prokaryotes > Bacteria > other Gammaproteobacteria > Vibrio)
Derived from the reference map by orthology, which does not show that the pathway is active here.
Class: Cellular Processes > Cell motility

[Interactions and regulation (reference wiring, genes placed by orthology)]
  IR04_04835 [cheA]/IR04_15460 [cheA]/IR04_12230 [cheA] activates IR04_04840 [cheY] group (IR04_04840 [cheY], IR04_15470 [cheY], IR04_11875 [cheY], IR04_12220 [cheY], IR04_12235 [cheY], IR04_10745 [cheY]), IR04_04805 [cheB]/IR04_15455 [cheB]/IR04_12250 [cheB] and IR04_13230 [cheV] group (IR04_13230 [cheV], IR04_15165 [cheV], IR04_04185 [cheV], IR04_16165 [cheV]) by phosphorylation.
  IR04_04805 [cheB]/IR04_15455 [cheB]/IR04_12250 [cheB] activates and inhibits IR04_02840 [mcp] group (IR04_02840 [mcp], IR04_12905 [mcp], IR04_17280 [mcp], IR04_03360 [mcp], IR04_13440 [mcp], IR04_03770 [mcp], IR04_04045 [mcp], IR04_14460 [mcp], IR04_14505 [mcp], IR04_14645 [mcp], IR04_00035 [mcp], IR04_05420 [mcp], IR04_00290 [mcp], IR04_04275 [mcp], IR04_04300 [mcp], IR04_00785 [mcp], IR04_06010 [mcp], IR04_04540 [mcp], IR04_04555 [mcp], IR04_06310 [mcp], IR04_01200 [mcp], IR04_04665 [mcp], IR04_04715 [mcp], IR04_15905 [mcp], IR04_04800 [mcp], IR04_04820 [mcp], IR04_11545 [mcp], IR04_11745 [mcp], IR04_11785 [mcp], IR04_07240 [mcp], IR04_11860 [mcp], IR04_12215 [mcp], IR04_12265 [mcp], IR04_12270 [mcp], IR04_12300 [mcp]) and IR04_02820 [aer]/IR04_04350 [aer] by demethylation.
  IR04_02820 [aer]/IR04_04350 [aer] activates the complex of IR04_04825 [cheW] group (IR04_04825 [cheW], IR04_04830 [cheW], IR04_15440 [cheW], IR04_15445 [cheW], IR04_12255 [cheW]) + IR04_04835 [cheA]/IR04_15460 [cheA]/IR04_12230 [cheA].
  IR04_02840 [mcp] group activates the complex of IR04_04825 [cheW] group + IR04_04835 [cheA]/IR04_15460 [cheA]/IR04_12230 [cheA].
  IR04_04840 [cheY] group acts indirectly on the complex of fliN + IR04_15750 [fliM] + IR04_15780 [fliG].
  IR04_04840 [cheY] group dissociates from IR04_10750 [cheC].
  IR04_10750 [cheC] binds IR04_04810 [cheD].
  IR04_04810 [cheD] activates IR04_02840 [mcp] group and IR04_02820 [aer]/IR04_04350 [aer].
  The complex of fliN + IR04_15750 [fliM] + IR04_15780 [fliG] acts indirectly on the complex of IR04_09815 [motA] + motB.
  IR04_04815 [cheR]/IR04_16160 [cheR]/IR04_12240 [cheR] activates and inhibits IR04_02840 [mcp] group and IR04_02820 [aer]/IR04_04350 [aer] by methylation.
  IR04_15465 [cheZ] inhibits IR04_04840 [cheY] group by dephosphorylation.
  IR04_06840 [cheX] inhibits IR04_04840 [cheY] group by dephosphorylation.
  fliN inhibits IR04_04840 [cheY] group by dephosphorylation.
  Maltose activates malE.
  D-Ribose activates IR04_00575 [rbsB].
  D-Galactose activates IR04_11915 [mglB].

[Genes]
  IR04_02840: chemotaxis protein [K03406]
  IR04_12905: chemotaxis protein [K03406]
  IR04_17280: chemotaxis protein [K03406]
  IR04_03360: chemotaxis protein [K03406]
  IR04_13440: chemotaxis protein [K03406]
  IR04_03770: chemotaxis protein [K03406]
  IR04_04045: chemotaxis protein [K03406]
  IR04_14460: chemotaxis protein [K03406]
  IR04_14505: chemotaxis protein [K03406]
  IR04_14645: chemotaxis protein [K03406]
  IR04_00035: chemotaxis protein [K03406]
  IR04_05420: chemotaxis protein [K03406]
  IR04_00290: chemotaxis protein [K03406]
  IR04_04275: chemotaxis protein [K03406]
  IR04_04300: chemotaxis protein [K03406]
  IR04_00785: chemotaxis protein [K03406]
  IR04_06010: chemotaxis protein [K03406]
  IR04_04540: chemotaxis protein [K03406]
  IR04_04555: chemotaxis protein [K03406]
  IR04_06310: chemotaxis protein [K03406]
  IR04_01200: chemotaxis protein [K03406]
  IR04_04665: chemotaxis protein [K03406]
  IR04_04715: chemotaxis protein [K03406]
  IR04_15905: chemotaxis protein [K03406]
  IR04_04800: chemotaxis protein [K03406]
  IR04_04820: chemotaxis protein [K03406]
  IR04_11545: chemotaxis protein [K03406]
  IR04_11745: chemotaxis protein [K03406]
  IR04_11785: chemotaxis protein [K03406]
  IR04_07240: chemotaxis protein [K03406]
  IR04_11860: chemotaxis protein [K03406]
  IR04_12215: chemotaxis protein [K03406]
  IR04_12265: chemotaxis protein [K03406]
  IR04_12270: chemotaxis protein [K03406]
  IR04_12300: chemotaxis protein [K03406]
  IR04_02820: chemotaxis protein [K03776]
  IR04_04350: chemotaxis protein [K03776]
  malE (IR04_04145): sugar ABC transporter substrate-binding protein [K10108]
  IR04_00575: D-ribose transporter subunit RbsB [K10439]
  IR04_11915: sugar ABC transporter substrate-binding protein [K10540]
  IR04_04835: chemotaxis protein CheA [K03407; EC 2.7.13.3]
  IR04_15460: chemotaxis protein CheA [K03407; EC 2.7.13.3]
  IR04_12230: chemotaxis protein CheA [K03407; EC 2.7.13.3]
  IR04_04825: chemotaxis protein CheW [K03408]
  IR04_04830: chemotaxis protein CheW [K03408]
  IR04_15440: chemotaxis protein CheW [K03408]
  IR04_15445: chemotaxis protein CheW [K03408]
  IR04_12255: chemotaxis protein CheW [K03408]
  IR04_04840: histidine kinase [K03413]
  IR04_15470: histidine kinase [K03413]
  IR04_11875: chemotaxis protein CheY [K03413]
  IR04_12220: chemotaxis protein CheY [K03413]
  IR04_12235: chemotaxis protein CheY [K03413]
  IR04_10745: chemotaxis protein CheY [K03413]
  IR04_10750: chemotaxis protein CheC [K03410]
  IR04_15465: protein phosphatase [K03414]
  IR04_06840: chemotaxis protein CheX [K03409]
  IR04_04805: chemotaxis protein [K03412; EC 3.1.1.61, 3.5.1.44]
  IR04_15455: chemotaxis protein CheY [K03412; EC 3.1.1.61, 3.5.1.44]
  IR04_12250: chemotaxis protein CheY [K03412; EC 3.1.1.61, 3.5.1.44]
  IR04_13230: chemotaxis protein CheV [K03415]
  IR04_15165: chemotaxis protein CheW [K03415]
  IR04_04185: chemotaxis protein CheW [K03415]
  IR04_16165: chemotaxis protein CheW [K03415]
  IR04_04810: chemotaxis protein CheD [K03411; EC 3.5.1.44]
  IR04_04815: chemotaxis protein CheR [K00575; EC 2.1.1.80]
  IR04_16160: chemotaxis protein CheR [K00575; EC 2.1.1.80]
  IR04_12240: chemotaxis protein [K00575; EC 2.1.1.80]
  IR04_15780: flagellar motor switch protein FliG [K02410]
  IR04_15750: flagellar motor switch protein FliM [K02416]
  fliN (IR04_15745): flagellar motor switch protein [K02417]
  IR04_09815: flagellar motor protein PomA [K02556]
  motB (IR04_09820): flagellar motor protein MotB [K02557]
